Starch and sucrose metabolism in Shigella boydii
Subsystem of Shigella boydii CDC 3083-94_GCF_000020185.1.seed (wupeng1998/PEAR), a genome-scale metabolic model of Shigella boydii. It holds 9 reactions and 7 genes.
The model file names no subsystems; reactions are grouped by the subsystem or pathway that their identifiers have in BiGG, VMH, KEGG or MetaCyc, so a group may be only a fragment of its pathway.

- ATP + Glucose-1-phosphate → PPi + ADPglucose in the cytosol. ATP:alpha-D-glucose-1-phosphate adenylyltransferase (EC 2.7.7.27), encoded by WP_000253979.1.
- Phosphate + Maltose ⇌ D-Glucose + beta-D-Glucose 1-phosphate in the cytosol. Maltose:phosphate 1-beta-D-glucosyltransferase (EC 2.4.1.8), encoded by WP_000993449.1.
- Maltose + Maltotetraose ⇌ D-Glucose + Maltopentaose in the cytosol. Amylomaltase (maltotetraose) (EC 2.4.1.25, 2.4.1.8, 3.2.1.20), encoded by WP_000444352.1.
- Maltose + Maltopentaose ⇌ D-Glucose + Maltohexaose in the cytosol. Amylomaltase (maltopentaose) (EC 2.4.1.25, 2.4.1.8, 3.2.1.20), encoded by WP_000444352.1.
- H2O + Trehalose 6-phosphate ⇌ D-Glucose + D-glucose-6-phosphate in the cytosol. alpha,alpha-Trehalose-6-phosphate phosphoglucohydrolase (EC 3.2.1.122, 3.2.1.93), encoded by WP_004988397.1.
- Maltose + Amylotriose ⇌ D-Glucose + Maltotetraose in the cytosol. Amylomaltase (maltotriose) (EC 2.4.1.25, 2.4.1.8, 3.2.1.20), encoded by WP_000444352.1.
- H2O + TRHL ⇌ 2 D-Glucose in the cytosol. alpha,alpha-Trehalose glucohydrolase (EC 3.2.1.28), encoded by WP_000934216.1 or WP_000934216.1.
- H2O + Trehalose 6-phosphate → Phosphate + TRHL in the cytosol. Trehalose-6-phosphate phosphohydrolase (EC 3.1.3.12), encoded by WP_000138775.1.
- H2O + CELB → 2 D-Glucose in the cytosol. cellobiose glucohydrolase (EC 3.2.1.21, 3.2.1.74), encoded by WP_000871503.1.

Genes: WP_000444352.1, WP_000253979.1, WP_000993449.1, WP_000138775.1, WP_004988397.1, WP_000871503.1, WP_000934216.1